GCA_000742135.1 (dienerlab/2026_strain_course): lipoate salvage II
Organism: an organism or community that the file does not name
3 reactions and 1 gene.

reaction | equation | compartment | EC | gene rule | PMID
rxn07584_c0: ATP:lipoate adenylyltransferase | ATP + Lipoate => PPi + Lipoyl-AMP | cytosol | 6.3.1.20 | KN046818_1_442 | -
rxn07585_c0: rxn07585 | Apoprotein + Lipoyl-AMP => 2 H+ + AMP + Protein N6-(lipoyl)lysine | cytosol | 6.3.1.20 | KN046818_1_442 | -
rxn15699_c0: ATP:lipoate adenylyltransferase | ATP + (R)-Lipoic acid => PPi + Lipoyl-AMP | cytosol | 6.3.1.20 | KN046818_1_442 | -